One subsystem of GCF_964251955.1 (pascalaldo/bigg_models_data), a genome-scale metabolic model of an organism or community that the file does not name: 7 reactions and 17 genes.
The model file names no subsystems; reactions are grouped by the subsystem or pathway that their identifiers have in BiGG, VMH, KEGG or MetaCyc, so a group may be only a fragment of its pathway.

1. ATP synthase (four protons for one ATP) (periplasm), EC 3.6.3.14
   ADP [cytosol] + 4 H+ [periplasm] + Phosphate [cytosol] <-> ATP [cytosol] + H2O [cytosol] + 3 H+ [cytosol]
   Genes: CLOINNGCF_964251955_16090 or (CLOINNGCF_964251955_16085 and CLOINNGCF_964251955_16090)
   MetaNetX MNXR96136

2. Calcium transport via ABC system, EC 3.6.3.8
   ATP [cytosol] + Calcium [extracellular space] + H2O [cytosol] -> ADP [cytosol] + Calcium [cytosol] + H+ [cytosol] + Phosphate [cytosol]
   Genes: CLOINNGCF_964251955_06640 or CLOINNGCF_964251955_12165
   Rhea 18105, 18106; MetaNetX MNXR96434

3. Nitrite Reductase (NADH), EC 1.7.1.15, 1.7.1.4
   5 H+ + 3 NADH + Nitrite -> 2 H2O + 3 NAD+ + Ammonium  (cytosol)
   Genes: CLOINNGCF_964251955_00215 or CLOINNGCF_964251955_01305
   Rhea 24628, 24629; KEGG R00787; MetaNetX MNXR102062

4. Quinol monooxygenase (Ubiquinol-8)
   2 O2 + Ubiquinol-8 -> 2 H+ + 2 Superoxide anion + Ubiquinone-8  (cytosol)
   Rhea 29175, 29176; MetaNetX MNXR103392

5. Thioredoxin reductase (NADPH), EC 1.6.4.5, 1.8.1.9
   H+ + NADPH + Oxidized thioredoxin -> NADP+ + Reduced thioredoxin  (cytosol)
   Genes: CLOINNGCF_964251955_00715 or CLOINNGCF_964251955_09380 or CLOINNGCF_964251955_09385 or CLOINNGCF_964251955_10365 or CLOINNGCF_964251955_10370 or CLOINNGCF_964251955_12305 or CLOINNGCF_964251955_13695 or CLOINNGCF_964251955_15665 or CLOINNGCF_964251955_16790
   KEGG R02016; MetaNetX MNXR104766

6. Cytochrome oxidase bd (menaquinol-8: 2 protons) (periplasm)
   2 H+ [cytosol] + Menaquinol 8 [cytosol] + 0.5 O2 [cytosol] -> H2O [cytosol] + 2 H+ [periplasm] + Menaquinone 8 [cytosol]
   Genes: CLOINNGCF_964251955_15845
   MetaNetX MNXR97032

7. NADPH Quinone Reductase (Menaquinone-8)
   H+ + Menaquinone 8 + NADPH -> Menaquinol 8 + NADP+  (cytosol)
   Genes: CLOINNGCF_964251955_08560
   Rhea 29115, 29116; MetaNetX MNXR101892

Subsystem: Oxidative Phosphorylation